Path2Models BMID000000141493: Nitrotoluene degradation
Organism: Thermotoga lettingae (strain ATCC BAA-301 / DSM 14385 / TMO)
1 reaction and 4 genes.
The model assigns no subsystems; reactions are grouped by the KEGG pathway of their KEGG reaction, so a group may be only a fragment of its pathway. Arrows are two-way because the pipeline did not curate directions.

reaction | equation | compartment | EC | gene rule | PMID
R08034 | 2,4-Diamino-6-nitrotoluene <-> 2,4-Diamino-6-hydroxylaminotoluene | intracellular | 1.12.7.2, 1.12.99.6, 1.2.7.1, 1.2.7.4, 1.2.99.2, 2.1.1.245 | Tlet_1774 or Tlet_1775 or Tlet_1776 or Tlet_1777 | -

Genes: Tlet_1774, Tlet_1775, Tlet_1776, Tlet_1777